One subsystem of AGORA2 Helicobacter pylori Puno135, a genome-scale metabolic model of Helicobacter pylori Puno135, version 2.01: 4 reactions and 1 gene.
Reactions are grouped by the subsystem they have in other AGORA2 strains.

- Chloramphenicol + H+ + NADPH <-> H2O + NADP+ + Nitrosochloramphenicol in the cytoplasm. Chloramphenicol Microbiota nitroreduction, encoded by 1055529.4.627.peg.
- 4 H+ [cytoplasm] + 0.5 O2 [cytoplasm] + Ubiquinol-8 [cytoplasm] -> H2O [cytoplasm] + 4 H+ [periplasm] + Ubiquinone-8 [cytoplasm]. Cytochrome Cbb3 oxidase (Ubiquinol), periplasmatic, no gene assigned.
- Clonazepam + 3 H+ + 3 NADPH <-> 7-Aminoclonazepam + 2 H2O + 3 NADP+ in the cytoplasm. Clonazepam Microbiota nitroreduction, encoded by 1055529.4.627.peg.
- 3 H+ + 3 NADPH + Nitrazepam, Benzalin, Neozepam <-> 7-Amino Nitrozepam + 2 H2O + 3 NADP+ in the cytoplasm. Nitrazepam Microbiota nitroreduction, encoded by 1055529.4.627.peg.

Subsystem: Drug metabolism